superpathway of branched chain amino acid biosynthesis in Bacteroides faecichinchillae
Subsystem of 871325.0 (lanl/friendlyNets), a genome-scale metabolic model of Bacteroides faecichinchillae. It holds 3 reactions.
The model file names no subsystems; reactions are grouped by the subsystem or pathway that their identifiers have in BiGG, VMH, KEGG or MetaCyc, so a group may be only a fragment of its pathway.

- L-Threonine => 2-Aminobut-2-enoate + H2O in the cytosol. rxn45899_c0, no gene assigned.
- 2-Aminobut-2-enoate => 2-iminiobutanoate in the cytosol. rxn47659_c0, no gene assigned.
- H2O + 2-iminiobutanoate => NH3 + 2-Oxobutyrate in the cytosol. rxn43798_c0 (EC 3.5.99.10), no gene assigned.